AGORA2 Streptococcus agalactiae FSL S3 005: Flavonoid, isoflavonoid, and polyphenol metabolism
Organism: Streptococcus agalactiae FSL S3 005
16 reactions and 12 genes.

1. S-Adenosyl-L-methionine:zymosterol C-methyltransferase
   S-Adenosyl-L-methionine + zymosterol <=> S-Adenosyl-L-homocysteine + Fecosterol + H+  (cytosol)
   Genes: WP_000158597.1 or SAG0046_RS113005

2. S-Adenosyl-L-methionine: Cycloartenol Methyltransferase
   S-Adenosyl-L-methionine + Cycloartenol <=> 24-Methylenecycloartanol + S-Adenosyl-L-homocysteine + H+  (cytosol)
   Genes: SAG0046_RS113005 or WP_000158597.1

3. S-Adenosyl-L-methionine:5,7,4-trihydroxyflavone 4-O-methyltransferase
   S-Adenosyl-L-methionine + Apigenin <=> Acacetin + S-Adenosyl-L-homocysteine + H+  (cytosol)
   Genes: SAG0046_RS113595 or WP_000244918.1

4. hydroxycinnamoyl-CoA:anthocyanidin 3,5-diglucoside 5-O-glucoside-6-O-hydroxycinnamoyltransferase
   Caffeoyl-CoA + Pelargonidin 3,5-di-beta-D-glucoside <=> CoA + H+ + Pelargonidin 3-glucoside 5-caffeoylglucoside  (cytosol)
   Genes: SAG0046_RS118860

5. hydroxycinnamoyl-CoA:anthocyanidin 3,5-diglucoside 5-O-glucoside-6-O-hydroxycinnamoyltransferase
   Caffeoyl-CoA + Delphinidin 3,5-diglucoside <=> CoA + Delphinidin 3-glucoside 5-caffoyl-glucoside + H+  (cytosol)
   Genes: SAG0046_RS118860

6. hydroxycinnamoyl-CoA:anthocyanidin 3,5-diglucoside 5-O-glucoside-6-O-hydroxycinnamoyltransferase
   4-coumaroyl-CoA(4-) + Pelargonidin 3,5-di-beta-D-glucoside <=> Pelargonidin 3-O-beta-D-glucoside 5-O-(6-coumaroyl-beta-D-glucoside) + CoA  (cytosol)
   Genes: SAG0046_RS118860

7. hydroxycinnamoyl-CoA:anthocyanidin 3,5-diglucoside 5-O-glucoside-6-O-hydroxycinnamoyltransferase
   4-coumaroyl-CoA(4-) + Delphinidin 3,5-diglucoside <=> Delphinidin 3-O-beta-D-glucoside 5-O-(6-coumaroyl-beta-D-glucoside) + CoA  (cytosol)
   Genes: SAG0046_RS118860

8. hydroxycinnamoyl-CoA:anthocyanidin 3,5-diglucoside 5-O-glucoside-6-O-hydroxycinnamoyltransferase
   Caffeoyl-CoA + Cyanin <=> Cyanidin 3-glucoside 5-caffeoylglucoside + CoA + H+  (cytosol)
   Genes: SAG0046_RS118860

9. hydroxycinnamoyl-CoA:anthocyanidin 3,5-diglucoside 5-O-glucoside-6-O-hydroxycinnamoyltransferase
   4-coumaroyl-CoA(4-) + Cyanin <=> Cyanidin 3-O-beta-D-glucoside 5-O-(6-coumaroyl-beta-D-glucoside) + CoA  (cytosol)
   Genes: SAG0046_RS118860

10. (R)-mandelate:NAD+ 2-oxidoreductase
   NAD+ + (R)-Mandelate <=> Benzoylformate + H+ + NADH  (cytosol)
   Genes: WP_000542443.1 or SAG0046_RS115490

11. (R)-(+)-Citronellal:NAD+ Oxidoreductase
   H2O + NAD+ + (R)-(+)-Citronellal <=> Citronellate + 2 H+ + NADH  (cytosol)
   Genes: SAG0046_RS115490 or WP_000542443.1

12. (S)-(-)-Citronellal:NAD+ Oxidoreductase
   H2O + NAD+ + (S)-3,7-Dimethyloct-6-enal <=> Citronellate + 2 H+ + NADH  (cytosol)
   Genes: WP_000542443.1 or SAG0046_RS115490

13. thiomorpholine-3-carboxylate:NADP+ 5,6-oxidoreductase
   NADP+ + Thiomorpholine 3-carboxylate <=> 3,4-Dehydrothiomorpholine-3-carboxylate + H+ + NADPH  (cytosol)
   Genes: WP_000673645.1 or QOR44_RS05405

14. thiomorpholine-3-carboxylate:NAD+ 5,6-oxidoreductase
   NAD+ + Thiomorpholine 3-carboxylate <=> 3,4-Dehydrothiomorpholine-3-carboxylate + H+ + NADH  (cytosol)
   Genes: QOR44_RS05405 or WP_000673645.1

15. violaxanthin-neoxanthin isomerase (epoxide-opening)
   Violaxanthin <=> Neoxanthin  (cytosol)
   Genes: SAG0046_RS115665 or WP_000049272.1 or WP_000675285.1

16. violaxanthin-neoxanthin isomerase (epoxide-opening)
   9-cis-Neoxanthin <=> 9-cis-Violaxanthin  (cytosol)
   Genes: WP_000675285.1 or WP_000049272.1 or SAG0046_RS115665

Genes: WP_000158597.1, SAG0046_RS113005, SAG0046_RS118860, WP_000542443.1, SAG0046_RS115490, SAG0046_RS113595, WP_000244918.1, WP_000673645.1, QOR44_RS05405, SAG0046_RS115665, WP_000049272.1, WP_000675285.1